One subsystem of Lactobacillus paracasei subsp. paracasei Lpp22 (Tjmoutinho/Lactobacillus), a genome-scale metabolic model of Lacticaseibacillus paracasei subsp. paracasei Lpp22: 14 reactions and 15 genes.
The model file names no subsystems; reactions are grouped by the subsystem or pathway that their identifiers have in BiGG, VMH, KEGG or MetaCyc, so a group may be only a fragment of its pathway.

- 2-Oxoglutarate + L-histidinol-phosphate <=> L-Glutamate + imidazole acetol-phosphate in the cytosol. 5-Amino-2-oxopentanoate:2-oxoglutarate aminotransferase (EC 2.6.1.9), encoded by 1256221_._3_._peg_._905 or 1256221_._3_._peg_._915.
- H2O + N-Formyl-L-glutamate <=> L-Glutamate + Formate in the cytosol. N-Formyl-L-glutamate amidohydrolase (EC 3.5.1.68), encoded by 1256221_._3_._peg_._2387.
- L-Glutamate + Formamide => H2O + N-Formimino-L-glutamate in the cytosol. N-Formimino-L-glutamate formiminohydrolase (EC 3.5.3.8), encoded by 1256221_._3_._peg_._79.
- L-Glutamate + 5-Formiminotetrahydrofolate <=> Tetrahydrofolate + N-Formimino-L-glutamate in the cytosol. 5-Formiminotetrahydrofolate:L-glutamate N-formiminotransferase (EC 2.1.2.5), encoded by 1256221_._3_._peg_._1135.
- ATP + PRPP => PPi + H+ + Phosphoribosyl-ATP in the cytosol. 1-(5-phospho-D-ribosyl)-ATP:diphosphate phospho-alpha-D-ribosyl-transferase (EC 2.4.2.17), encoded by 1256221_._3_._peg_._906.
- H2O + Phosphoribosyl-ATP => PPi + 2 H+ + Phosphoribosyl-AMP in the cytosol. Phosphoribosyl-ATP pyrophosphohydrolase (EC 3.6.1.31), encoded by 1256221_._3_._peg_._913 and 1256221_._3_._peg_._914.
- H2O + Phosphoribosyl-AMP <=> phosphoribosylformiminoaicar-phosphate in the cytosol. 1-(5-phospho-D-ribosyl)-AMP 1,6-hydrolase (EC 3.5.4.19), encoded by 1256221_._3_._peg_._913 and 1256221_._3_._peg_._914.
- H+ + phosphoribosylformiminoaicar-phosphate <=> phosphoribulosylformimino-AICAR-phosphate in the cytosol. N-(5'-Phospho-D-ribosylformimino)-5-amino-1- (5''-phospho-D-ribosyl)-4-imidazolecarboxamide ketol-isomerase (EC 5.3.1.16), encoded by 1256221_._3_._peg_._911.
- L-Glutamine + phosphoribulosylformimino-AICAR-phosphate => L-Glutamate + 2 H+ + D-erythro-imidazol-glycerol-phosphate + AICAR in the cytosol. Imidazole-glycerol-3-phosphate synthase (EC 2.4.2.-, 4.1.3.-, 4.3.2.10), encoded by 1256221_._3_._peg_._912.
- D-erythro-imidazol-glycerol-phosphate => H2O + imidazole acetol-phosphate in the cytosol. D-erythro-1-(Imidazol-4-yl)glycerol 3-phosphate hydro-lyase (EC 4.2.1.19), encoded by 1256221_._3_._peg_._909 or 1256221_._3_._peg_._2458.
- H2O + L-histidinol-phosphate => Phosphate + L-Histidinol in the cytosol. L-Histidinol-phosphate phosphohydrolase (EC 3.1.3.15), encoded by 1256221_._3_._peg_._1326.
- NAD + L-Histidinol <=> NADH + H+ + L-Histidinal in the cytosol. L-Histidinol:NAD+ oxidoreductase (EC 1.1.1.23), encoded by 1256221_._3_._peg_._908 or 1256221_._3_._peg_._908.
- H2O + NAD + L-Histidinal => NADH + 2 H+ + L-Histidine in the cytosol. L-Histidinal:NAD+ oxidoreductase (EC 1.1.1.23), encoded by 1256221_._3_._peg_._908 or 1256221_._3_._peg_._908.
- H2O + Anserine <=> beta-Alanine + 1-Methylhistidine in the cytosol. beta-Alanyl-N(pai)-methyl-L-histidine hydrolase (EC 3.4.13.20, 3.4.13.5), encoded by 1256221_._3_._peg_._2085.

Genes: 1256221_._3_._peg_._905, 1256221_._3_._peg_._915, 1256221_._3_._peg_._906, 1256221_._3_._peg_._1326, 1256221_._3_._peg_._908, 1256221_._3_._peg_._2387, 1256221_._3_._peg_._913, 1256221_._3_._peg_._914, 1256221_._3_._peg_._2085, 1256221_._3_._peg_._911, 1256221_._3_._peg_._912, 1256221_._3_._peg_._79, 1256221_._3_._peg_._909, 1256221_._3_._peg_._2458, 1256221_._3_._peg_._1135

Subsystem: Histidine metabolism